One subsystem of AGORA2 Bacteroides dorei ERR2230082, a genome-scale metabolic model of Bacteroides dorei ERR2230082, version 2.01: 11 reactions and 10 genes.

1. 3-deoxy-D-arabino-heptulosonate 7-phosphate synthetase, EC 4.1.2.15
   D-Erythrose 4-phosphate + Water + Phosphoenolpyruvate → 2-Dehydro-3-deoxy-D-arabino-heptonate 7-phosphate + hydrogenphosphate  (cytosol)
   Genes: ERR2230082.contigs.RAST.CDS.4783 and unknown genes

2. 3-dehydroquinate synthase, EC 4.2.3.4
   2-Dehydro-3-deoxy-D-arabino-heptonate 7-phosphate → 3-Dehydroquinate + hydrogenphosphate  (cytosol)
   Genes: ERR2230082.contigs.RAST.CDS.3390

3. 3-dehydroquinate dehydratase, irreversible, EC 4.2.1.10
   3-Dehydroquinate → 3-Dehydroshikimate + Water  (cytosol)
   Genes: ERR2230082.contigs.RAST.CDS.3851

4. shikimate dehydrogenase, EC 1.1.1.25
   3-Dehydroshikimate + proton + Nicotinamide adenine dinucleotide phosphate - reduced ⇌ Nicotinamide adenine dinucleotide phosphate + Shikimate  (cytosol)
   Genes: ERR2230082.contigs.RAST.CDS.3148

5. shikimate kinase, EC 2.7.1.71
   ATP + Shikimate → ADP + proton + Shikimate 5-phosphate  (cytosol)
   Genes: ERR2230082.contigs.RAST.CDS.2446

6. 3-phosphoshikimate 1-carboxyvinyltransferase, EC 2.5.1.19
   Phosphoenolpyruvate + Shikimate 5-phosphate ⇌ 5-O-(1-Carboxyvinyl)-3-phosphoshikimate + hydrogenphosphate  (cytosol)
   Genes: ERR2230082.contigs.RAST.CDS.3367

7. chorismate synthase, EC 4.2.3.5
   5-O-(1-Carboxyvinyl)-3-phosphoshikimate → chorismate + hydrogenphosphate  (cytosol)
   Genes: ERR2230082.contigs.RAST.CDS.3152

8. chorismate mutase, EC 5.4.99.5
   chorismate → Prephenate  (cytosol)

9. L-arogenate:2-oxoglutarate aminotransferase, EC 2.6.1.57
   L-Arogenate + Oxaloacetate ⇌ L-aspartate + Prephenate  (cytosol)
   Genes: ERR2230082.contigs.RAST.CDS.4782

10. prephenate dehydratase, EC 4.2.1.51
   proton + Prephenate → Carbon dioxide + Water + keto-phenylpyruvate  (cytosol)
   Genes: ERR2230082.contigs.RAST.CDS.4781

11. Phenylalanine Transaminase, EC 2.6.1.1, 2.6.1.42, 2.6.1.5, 2.6.1.57, 2.6.1.58, 2.6.1.9
   2-Oxoglutarate + L-phenylalanine ⇌ L-glutamate + keto-phenylpyruvate  (cytosol)
   Genes: ERR2230082.contigs.RAST.CDS.4782 or (unknown gene and ERR2230082.contigs.RAST.CDS.3313)

Subsystem: Phenylalanine metabolism